# Sulfur cycle - Treponema parvum
KEGG pathway tpav01320
Organism: Treponema parvum (Prokaryotes > Bacteria > Spirochaetota > Treponema)
Projected from a reference pathway through KEGG orthologs, so not all of it need apply to this organism.
Class: Pathway map

## Reactions
  Hydrogen sulfide => L-Cysteine. O-Acetyl-L-serine + Hydrogen sulfide <=> L-Cysteine + Acetate (R00897, EC 2.5.1.47). Catalysed by cysteine synthase: cysK (HRQ91_06990).

## Modules complete in this genome
  Cysteine biosynthesis, serine => cysteine (M00021)
